One subsystem of BV (cumbof/muODE), a genome-scale metabolic model of an organism or community that the file does not name: 11 reactions and 8 genes.

1. D-glucuronate aldose-ketose-isomerase, EC 5.3.1.12
   Glucuronate <=> D-Fructuronate  (cytosol)
   Genes: CP000139_1_3104
   KEGG R01482; MetaNetX MNXR100468

2. D-glucuronate aldose-ketose-isomerase, EC 5.3.1.12
   beta-D-Glucuronic acid <=> D-Fructuronate  (cytosol)
   Genes: CP000139_1_3104

3. D-altronate hydro-lyase (2-dehydro-3-deoxy-D-gluconate-forming), EC 4.2.1.7
   D-Altronate => H2O + 2-keto-3-deoxygluconate  (cytosol)
   Genes: CP000139_1_3084
   MetaNetX MNXR95791

4. ATP:2-dehydro-3-deoxy-D-gluconate 6-phosphotransferase, EC 2.7.1.178, 2.7.1.45
   ATP + 2-keto-3-deoxygluconate => H+ + ADP + 2-Keto-3-deoxy-6-phosphogluconate  (cytosol)
   Genes: CP000139_1_1001 or CP000139_1_2685 or CP000139_1_3086
   MetaNetX MNXR97216

5. 2-dehydro-3-deoxy-D-gluconate-6-phosphate D-glyceraldehyde-3-phosphate-lyase, EC 4.1.2.55, 4.1.2.14
   2-Keto-3-deoxy-6-phosphogluconate <=> Pyruvate + Glyceraldehyde3-phosphate  (cytosol)
   KEGG R05605; MetaNetX MNXR97897

6. 2-dehydro-3-deoxy-D-galactonate-6-phosphate D-glyceraldehyde-3-phosphate-lyase (pyruvate-forming), EC 4.1.2.55, 4.1.2.14
   2-Dehydro-3-deoxy-D-galactonate 6-phosphate <=> Pyruvate + Glyceraldehyde3-phosphate  (cytosol)
   KEGG R01064; MetaNetX MNXR97220

7. D-4-Hydroxy-2-oxoglutarate glyoxylate-lyase, EC 4.1.1.112
   (2R)-2-hydroxy-4-oxopentanedioate <=> Pyruvate + Glyoxalate  (cytosol)
   Genes: CP000139_1_2002 or CP000139_1_2514

8. ATP:2-dehydro-3-deoxy-D-gluconate 6-phosphotransferase, EC 2.7.1.178, 2.7.1.45
   ATP + 2-keto-3-deoxygluconate => H+ + ADP + 2-Dehydro-3-deoxy-D-galactonate 6-phosphate  (cytosol)
   Genes: CP000139_1_1001 or CP000139_1_2685 or CP000139_1_3086

9. D-Galacturonate aldose-ketose-isomerase, EC 5.3.1.12
   D-Galacturonate <=> D-Tagaturonate  (cytosol)
   Genes: CP000139_1_3104
   KEGG R01983; MetaNetX MNXR100469

10. D-Altronate:NAD+ 3-oxidoreductase, EC 1.1.1.58
   NAD + D-Altronate <=> H+ + NADH + D-Tagaturonate  (cytosol)
   Genes: CP000139_1_3105
   KEGG R02555; MetaNetX MNXR104710

11. D-Galacturonate aldose-ketose-isomerase, EC 5.3.1.12
   galacturonate <=> D-Tagaturonate  (cytosol)
   Genes: CP000139_1_3104

Subsystem: D-galacturonate degradation I